Transport, Inner Membrane in an organism or community that the file does not name (part 2 of 2)
Subsystem of GCF_001718795.1 (allons42/eBiota), a genome-scale metabolic model of an organism or community that the file does not name. It holds 251 reactions and 233 genes.
The model file names no subsystems; reactions are grouped by the subsystem or pathway that their identifiers have in BiGG, VMH, KEGG or MetaCyc, so a group may be only a fragment of its pathway.

133. L-lactate reversible transport via proton symport (periplasm) (L_LACt2rpp)
   H+ [periplasm] + L-Lactate [periplasm] <=> H+ [cytosol] + L-Lactate [cytosol]
   Genes: WP_069241751.1

134. D-Malate transport via proton symport (2 H) (periplasm) (MALDt2_2pp)
   2 H+ [periplasm] + D-Malate [periplasm] => 2 H+ [cytosol] + D-Malate [cytosol]
   Genes: WP_040142157.1

135. Malate transport via proton symport (2 H) (periplasm) (MALt2_2pp)
   2 H+ [periplasm] + L-Malate [periplasm] => 2 H+ [cytosol] + L-Malate [cytosol]
   Genes: WP_040142157.1

136. Maltose transport via ABC system (periplasm) (MALTabcpp), EC 3.6.3.19
   ATP [cytosol] + H2O [cytosol] + Maltose [periplasm] => ADP [cytosol] + H+ [cytosol] + Maltose [cytosol] + Phosphate [cytosol]
   Genes: WP_040138922.1 or WP_059547928.1

137. Maltohexaose transport via ABC system (periplasm) (MALTHXabcpp)
   ATP [cytosol] + H2O [cytosol] + Maltohexaose [periplasm] => ADP [cytosol] + H+ [cytosol] + Maltohexaose [cytosol] + Phosphate [cytosol]
   Genes: WP_040138922.1 or WP_059547928.1

138. Maltose transport via PEP:Pyr PTS (periplasm) (MALTptspp)
   Phosphoenolpyruvate [cytosol] + Maltose [periplasm] => Maltose 6'-phosphate [cytosol] + Pyruvate [cytosol]
   Genes: WP_006763311.1 or (WP_006763311.1 and WP_040144800.1)

139. D-mannose transport via PEP:Pyr PTS (periplasm) (MANptspp)
   Phosphoenolpyruvate [cytosol] + D-Mannose [periplasm] => D-Mannose 6-phosphate [cytosol] + Pyruvate [cytosol]
   Genes: WP_006763311.1 or (WP_006763311.1 and WP_040144800.1) or (WP_006763311.1 and WP_040142137.1 and WP_040144800.1)

140. Melibiose transport in via antiport (periplasm) (MELIBt3ipp)
   Melibiose [cytosol] + H+ [periplasm] => H+ [cytosol] + Melibiose [periplasm]
   Genes: WP_069242120.1

141. Methanol reversible transport via diffusion (periplasm) (MEOHtrpp)
   Methanol [periplasm] <=> Methanol [cytosol]
   Genes: none (spontaneous)

142. L-methionine transport via ABC system (periplasm) (METabcpp)
   ATP [cytosol] + H2O [cytosol] + L-Methionine [periplasm] => ADP [cytosol] + H+ [cytosol] + L-Methionine [cytosol] + Phosphate [cytosol]
   Genes: (WP_040142089.1 and WP_040143704.1) or (WP_040143704.1 and WP_040144905.1) or (WP_040142089.1 and WP_040143704.1 and WP_040144905.1)

143. S-methylmethionine permease (periplasm) (MMETt2pp)
   H+ [periplasm] + S-Methyl-L-methionine [periplasm] => H+ [cytosol] + S-Methyl-L-methionine [cytosol]
   Genes: WP_069241550.1

144. Mannitol transport via PEP:Pyr PTS (periplasm) (MNLptspp)
   Phosphoenolpyruvate [cytosol] + D-Mannitol [periplasm] => D-Mannitol 1-phosphate [cytosol] + Pyruvate [cytosol]
   Genes: WP_006763311.1 or (WP_006763311.1 and WP_040144800.1)

145. Manganese (Mn+2) transport in via proton symport (periplasm) (MNt2pp)
   H+ [periplasm] + Mn2+ [periplasm] => H+ [cytosol] + Mn2+ [cytosol]
   Genes: WP_040138627.1 or WP_040140152.1

146. Methanesulfonate transport via ABC system (periplasm) (MSO3abcpp)
   ATP [cytosol] + H2O [cytosol] + Methanesulfonate [periplasm] => ADP [cytosol] + H+ [cytosol] + Methanesulfonate [cytosol] + Phosphate [cytosol]
   Genes: WP_059546775.1 or WP_069242197.1 or (WP_038570188.1 and WP_069242197.1) or (WP_040144104.1 and WP_059546775.1) or (WP_040144104.1 and WP_069240782.1) or (WP_059546775.1 and WP_069240782.1) or (WP_040144104.1 and WP_040144105.1 and WP_059546566.1) or (WP_040144104.1 and WP_040144105.1 and WP_069242808.1) or (WP_040144104.1 and WP_059544716.1 and WP_059546775.1) or (WP_040144104.1 and WP_059544716.1 and WP_069242808.1) or (WP_040144104.1 and WP_059546775.1 and WP_069240782.1) or (WP_040144104.1 and WP_069240782.1 and WP_069242808.1) or (WP_059544684.1 and WP_059544688.1 and WP_069241788.1)

147. Nitrogen exchange, diffusion (periplasm) (N2trpp)
   Nitrogen [periplasm] <=> Nitrogen [cytosol]

148. Nicotinic acid transport via proton symport  periplasm (NACt1pp)
   H+ [periplasm] + Nicotinate [periplasm] => H+ [cytosol] + Nicotinate [cytosol]

149. NMN permease (periplasm) (NMNPtpp)
   NMN [periplasm] => NMN [cytosol]
   Genes: WP_069242656.1

150. Nitrate transport via ABC system (periplasm) (NO3abcpp), EC 3.6.3.26
   ATP [cytosol] + H2O [cytosol] + Nitrate [periplasm] => ADP [cytosol] + H+ [cytosol] + Nitrate [cytosol] + Phosphate [cytosol]
   Genes: WP_069242197.1

151. Oxaloacetate transport via proton symport 2 H  periplasm (OAAt2_2pp)
   2 H+ [periplasm] + Oxaloacetate [periplasm] => 2 H+ [cytosol] + Oxaloacetate [cytosol]
   Genes: WP_040142157.1 or WP_069243551.1

152. Ornithine transport via ABC system (periplasm) (ORNabcpp), EC 3.6.3.21
   ATP [cytosol] + H2O [cytosol] + Ornithine [periplasm] => ADP [cytosol] + H+ [cytosol] + Ornithine [cytosol] + Phosphate [cytosol]
   Genes: (WP_040139243.1 and WP_040141366.1 and WP_069241988.1) or (WP_040141364.1 and WP_040141366.1 and WP_069241627.1) or (WP_038570773.1 and WP_040138895.1 and WP_069241627.1 and WP_069242196.1) or (WP_040139243.1 and WP_040141364.1 and WP_040141366.1 and WP_069241988.1) or (WP_040139243.1 and WP_040141366.1 and WP_040143804.1 and WP_069241988.1)

153. Orotate transport via proton symport (2 H) (periplasm) (OROTt2_2pp)
   2 H+ [periplasm] + Orotate [periplasm] => 2 H+ [cytosol] + Orotate [cytosol]
   Genes: WP_040142157.1

154. Oxalate:Formate antiporter (periplasm) (OXFOt4pp)
   Formate [cytosol] + Oxalate [periplasm] <=> Oxalate [cytosol] + Formate [periplasm]
   Genes: WP_069242353.1

155. Phosphatidate transport via ABC system (n-C12:0, periplasm) (PA120abcpp)
   ATP [cytosol] + H2O [cytosol] + 1,2-didodecanoyl-sn-glycerol 3-phosphate [cytosol] => ADP [cytosol] + H+ [cytosol] + Phosphate [cytosol] + 1,2-didodecanoyl-sn-glycerol 3-phosphate [periplasm]
   Genes: WP_069241596.1 or WP_069243491.1

156. Phosphatidate transport via ABC system (n-C14:0, periplasm) (PA140abcpp)
   ATP [cytosol] + H2O [cytosol] + 1,2-ditetradecanoyl-sn-glycerol 3-phosphate [cytosol] => ADP [cytosol] + H+ [cytosol] + Phosphate [cytosol] + 1,2-ditetradecanoyl-sn-glycerol 3-phosphate [periplasm]
   Genes: WP_069241596.1 or WP_069243491.1

157. Phosphatidate transport via ABC system (n-C14:1, periplasm) (PA141abcpp)
   ATP [cytosol] + H2O [cytosol] + 1,2-ditetradec-7-enoyl-sn-glycerol 3-phosphate [cytosol] => ADP [cytosol] + H+ [cytosol] + Phosphate [cytosol] + 1,2-ditetradec-7-enoyl-sn-glycerol 3-phosphate [periplasm]
   Genes: WP_069241596.1 or WP_069243491.1

158. Phosphatidate transport via ABC system (n-C16:0, periplasm) (PA160abcpp)
   ATP [cytosol] + H2O [cytosol] + 1,2-dihexadecanoyl-sn-glycerol 3-phosphate [cytosol] => ADP [cytosol] + H+ [cytosol] + Phosphate [cytosol] + 1,2-dihexadecanoyl-sn-glycerol 3-phosphate [periplasm]
   Genes: WP_069241596.1 or WP_069243491.1

159. Phosphatidate transport via ABC system (n-C16:1, periplasm) (PA161abcpp)
   ATP [cytosol] + H2O [cytosol] + 1,2-dihexadec-9-enoyl-sn-glycerol 3-phosphate [cytosol] => ADP [cytosol] + H+ [cytosol] + Phosphate [cytosol] + 1,2-dihexadec-9-enoyl-sn-glycerol 3-phosphate [periplasm]
   Genes: WP_069241596.1 or WP_069243491.1

160. Phosphatidate transport via ABC system (n-C18:0, periplasm) (PA180abcpp)
   ATP [cytosol] + H2O [cytosol] + 1,2-dioctadecanoyl-sn-glycerol 3-phosphate [cytosol] => ADP [cytosol] + H+ [cytosol] + Phosphate [cytosol] + 1,2-dioctadecanoyl-sn-glycerol 3-phosphate [periplasm]
   Genes: WP_069241596.1 or WP_069243491.1

161. Phosphatidate transport via ABC system (n-C18:1, periplasm) (PA181abcpp)
   ATP [cytosol] + H2O [cytosol] + 1,2-dioctadec-11-enoyl-sn-glycerol 3-phosphate [cytosol] => ADP [cytosol] + H+ [cytosol] + Phosphate [cytosol] + 1,2-dioctadec-11-enoyl-sn-glycerol 3-phosphate [periplasm]
   Genes: WP_069241596.1 or WP_069243491.1

162. Phenylacetic acid transport via sodium symport MSF (PACt3)
   Sodium [periplasm] + Phenylacetic acid [periplasm] <=> Sodium [cytosol] + Phenylacetic acid [cytosol]
   Genes: WP_069242416.1

163. Phosphatidylethanolamine transport via ABC system (n-C12:0, periplasm) (PE120abcpp)
   ATP [cytosol] + H2O [cytosol] + Phosphatidylethanolamine (didodecanoyl, n-C12:0) [cytosol] => ADP [cytosol] + H+ [cytosol] + Phosphate [cytosol] + Phosphatidylethanolamine (didodecanoyl, n-C12:0) [periplasm]
   Genes: WP_069241596.1 or WP_069243491.1

164. Phosphatidylethanolamine transport via ABC system (n-C14:0, periplasm) (PE140abcpp)
   ATP [cytosol] + H2O [cytosol] + Phosphatidylethanolamine (ditetradecanoyl, n-C14:0) [cytosol] => ADP [cytosol] + H+ [cytosol] + Phosphate [cytosol] + Phosphatidylethanolamine (ditetradecanoyl, n-C14:0) [periplasm]
   Genes: WP_069241596.1 or WP_069243491.1

165. Phosphatidylethanolamine transport via ABC system (n-C14:1, periplasm) (PE141abcpp)
   ATP [cytosol] + H2O [cytosol] + Phosphatidylethanolamine (ditetradec-7-enoyl, n-C14:1) [cytosol] => ADP [cytosol] + H+ [cytosol] + Phosphate [cytosol] + Phosphatidylethanolamine (ditetradec-7-enoyl, n-C14:1) [periplasm]
   Genes: WP_069241596.1 or WP_069243491.1

166. Phosphatidylethanolamine transport via ABC system (n-C16:0, periplasm) (PE160abcpp)
   ATP [cytosol] + H2O [cytosol] + Phosphatidylethanolamine (dihexadecanoyl, n-C16:0) [cytosol] => ADP [cytosol] + H+ [cytosol] + Phosphate [cytosol] + Phosphatidylethanolamine (dihexadecanoyl, n-C16:0) [periplasm]
   Genes: WP_069241596.1 or WP_069243491.1

167. Phosphatidylethanolamine transport via ABC system (n-C16:1, periplasm) (PE161abcpp)
   ATP [cytosol] + H2O [cytosol] + Phosphatidylethanolamine (dihexadec-9enoyl, n-C16:1) [cytosol] => ADP [cytosol] + H+ [cytosol] + Phosphate [cytosol] + Phosphatidylethanolamine (dihexadec-9enoyl, n-C16:1) [periplasm]
   Genes: WP_069241596.1 or WP_069243491.1

168. Phosphatidylethanolamine transport via ABC system (n-C18:0, periplasm) (PE180abcpp)
   ATP [cytosol] + H2O [cytosol] + Phosphatidylethanolamine (dioctadecanoyl, n-C18:0) [cytosol] => ADP [cytosol] + H+ [cytosol] + Phosphate [cytosol] + Phosphatidylethanolamine (dioctadecanoyl, n-C18:0) [periplasm]
   Genes: WP_069241596.1 or WP_069243491.1

169. Phosphatidylethanolamine transport via ABC system (n-C18:1, periplasm) (PE181abcpp)
   ATP [cytosol] + H2O [cytosol] + Phosphatidylethanolamine (dioctadec-11-enoyl, n-C18:1) [cytosol] => ADP [cytosol] + H+ [cytosol] + Phosphate [cytosol] + Phosphatidylethanolamine (dioctadec-11-enoyl, n-C18:1) [periplasm]
   Genes: WP_069241596.1 or WP_069243491.1

170. Phosphatidylglycerol transport via ABC system (n-C12:0, periplasm) (PG120abcpp)
   ATP [cytosol] + H2O [cytosol] + Phosphatidylglycerol (didodecanoyl, n-C12:0) [cytosol] => ADP [cytosol] + H+ [cytosol] + Phosphate [cytosol] + Phosphatidylglycerol (didodecanoyl, n-C12:0) [periplasm]
   Genes: WP_069241596.1 or WP_069243491.1

171. Phosphatidylglycerol transport via ABC system (n-C14:0, periplasm) (PG140abcpp)
   ATP [cytosol] + H2O [cytosol] + Phosphatidylglycerol (ditetradecanoyl, n-C14:0) [cytosol] => ADP [cytosol] + H+ [cytosol] + Phosphate [cytosol] + Phosphatidylglycerol (ditetradecanoyl, n-C14:0) [periplasm]
   Genes: WP_069241596.1 or WP_069243491.1

172. Phosphatidylglycerol transport via ABC system (n-C14:1, periplasm) (PG141abcpp)
   ATP [cytosol] + H2O [cytosol] + Phosphatidylglycerol (ditetradec-7-enoyl, n-C14:1) [cytosol] => ADP [cytosol] + H+ [cytosol] + Phosphate [cytosol] + Phosphatidylglycerol (ditetradec-7-enoyl, n-C14:1) [periplasm]
   Genes: WP_069241596.1 or WP_069243491.1

173. Phosphatidylglycerol transport via ABC system (n-C16:0, periplasm) (PG160abcpp)
   ATP [cytosol] + H2O [cytosol] + Phosphatidylglycerol (dihexadecanoyl, n-C16:0) [cytosol] => ADP [cytosol] + H+ [cytosol] + Phosphate [cytosol] + Phosphatidylglycerol (dihexadecanoyl, n-C16:0) [periplasm]
   Genes: WP_069241596.1 or WP_069243491.1

174. Phosphatidylglycerol transport via ABC system (n-C16:1, periplasm) (PG161abcpp)
   ATP [cytosol] + H2O [cytosol] + Phosphatidylglycerol (dihexadec-9-enoyl, n-C16:1) [cytosol] => ADP [cytosol] + H+ [cytosol] + Phosphate [cytosol] + Phosphatidylglycerol (dihexadec-9-enoyl, n-C16:1) [periplasm]
   Genes: WP_069241596.1 or WP_069243491.1

175. Phosphatidylglycerol transport via ABC system (n-C18:0, periplasm) (PG180abcpp)
   ATP [cytosol] + H2O [cytosol] + Phosphatidylglycerol (dioctadecanoyl, n-C18:0) [cytosol] => ADP [cytosol] + H+ [cytosol] + Phosphate [cytosol] + Phosphatidylglycerol (dioctadecanoyl, n-C18:0) [periplasm]
   Genes: WP_069241596.1 or WP_069243491.1

176. Phosphatidylglycerol transport via ABC system (n-C18:1, periplasm) (PG181abcpp)
   ATP [cytosol] + H2O [cytosol] + Phosphatidylglycerol (dioctadec-11-enoyl, n-C18:1) [cytosol] => ADP [cytosol] + H+ [cytosol] + Phosphate [cytosol] + Phosphatidylglycerol (dioctadec-11-enoyl, n-C18:1) [periplasm]
   Genes: WP_069241596.1 or WP_069243491.1

177. Phosphatidylglycerophosphate transport via ABC system (n-C12:0, periplasm) (PGP120abcpp)
   ATP [cytosol] + H2O [cytosol] + Phosphatidylglycerophosphate (didodecanoyl, n-C12:0) [cytosol] => ADP [cytosol] + H+ [cytosol] + Phosphate [cytosol] + Phosphatidylglycerophosphate (didodecanoyl, n-C12:0) [periplasm]
   Genes: WP_069241596.1 or WP_069243491.1

178. Phosphatidylglycerophosphate transport via ABC system (n-C14:0, periplasm) (PGP140abcpp)
   ATP [cytosol] + H2O [cytosol] + Phosphatidylglycerophosphate (ditetradecanoyl, n-C14:0) [cytosol] => ADP [cytosol] + H+ [cytosol] + Phosphate [cytosol] + Phosphatidylglycerophosphate (ditetradecanoyl, n-C14:0) [periplasm]
   Genes: WP_069241596.1 or WP_069243491.1

179. Phosphatidylglycerophosphate transport via ABC system (n-C14:1, periplasm) (PGP141abcpp)
   ATP [cytosol] + H2O [cytosol] + Phosphatidylglycerophosphate (ditetradec-7-enoyl, n-C14:1) [cytosol] => ADP [cytosol] + H+ [cytosol] + Phosphate [cytosol] + Phosphatidylglycerophosphate (ditetradec-7-enoyl, n-C14:1) [periplasm]
   Genes: WP_069241596.1 or WP_069243491.1

180. Phosphatidylglycerophosphate transport via ABC system (n-C16:0, periplasm) (PGP160abcpp)
   ATP [cytosol] + H2O [cytosol] + Phosphatidylglycerophosphate (dihexadecanoyl, n-C16:0) [cytosol] => ADP [cytosol] + H+ [cytosol] + Phosphate [cytosol] + Phosphatidylglycerophosphate (dihexadecanoyl, n-C16:0) [periplasm]
   Genes: WP_069241596.1 or WP_069243491.1

181. Phosphatidylglycerophosphate transport via ABC system (n-C16:1, periplasm) (PGP161abcpp)
   ATP [cytosol] + H2O [cytosol] + Phosphatidylglycerophosphate (dihexadec-9-enoyl, n-C16:1) [cytosol] => ADP [cytosol] + H+ [cytosol] + Phosphate [cytosol] + Phosphatidylglycerophosphate (dihexadec-9-enoyl, n-C16:1) [periplasm]
   Genes: WP_069241596.1 or WP_069243491.1

182. Phosphatidylglycerophosphate transport via ABC system (n-C18:0, periplasm) (PGP180abcpp)
   ATP [cytosol] + H2O [cytosol] + Phosphatidylglycerophosphate (dioctadecanoyl, n-C18:0) [cytosol] => ADP [cytosol] + H+ [cytosol] + Phosphate [cytosol] + Phosphatidylglycerophosphate (dioctadecanoyl, n-C18:0) [periplasm]
   Genes: WP_069241596.1 or WP_069243491.1

183. Phosphatidylglycerophosphate transport via ABC system (n-C18:1, periplasm) (PGP181abcpp)
   ATP [cytosol] + H2O [cytosol] + Phosphatidylglycerophosphate (dioctadec-11-enoyl, n-C18:1) [cytosol] => ADP [cytosol] + H+ [cytosol] + Phosphate [cytosol] + Phosphatidylglycerophosphate (dioctadec-11-enoyl, n-C18:1) [periplasm]
   Genes: WP_069241596.1 or WP_069243491.1

184. Protoheme transport via ABC system (periplasm) (PHEMEabcpp), EC 3.6.3.41
   ATP [cytosol] + H2O [cytosol] + Protoheme [cytosol] => ADP [cytosol] + H+ [cytosol] + Phosphate [cytosol] + Protoheme [periplasm]
   Genes: WP_006401647.1 and WP_059547814.1 and WP_059547816.1

185. L-phenylalanine reversible transport via proton symport (periplasm) (PHEt2rpp)
   H+ [periplasm] + L-Phenylalanine [periplasm] <=> H+ [cytosol] + L-Phenylalanine [cytosol]
   Genes: WP_040139762.1 or WP_069241009.1 or WP_069241550.1

186. H+/Propionate symporter (periplasm) (PPAt2pp)
   H+ [periplasm] + Propionate (n-C3:0) [periplasm] => H+ [cytosol] + Propionate (n-C3:0) [cytosol]
   Genes: WP_059546071.1

187. Na+/Propionate symporter (periplasm) (PPAt4pp)
   Sodium [periplasm] + Propionate (n-C3:0) [periplasm] => Sodium [cytosol] + Propionate (n-C3:0) [cytosol]
   Genes: WP_059546071.1

188. L-proline transport via ABC system (periplasm) (PROabcpp)
   ATP [cytosol] + H2O [cytosol] + L-Proline [periplasm] => ADP [cytosol] + H+ [cytosol] + Phosphate [cytosol] + L-Proline [cytosol]
   Genes: WP_040138662.1 or WP_040138664.1 or WP_040143108.1 or (WP_040138664.1 and WP_080294449.1) or (WP_040142748.1 and WP_040143978.1 and WP_069241052.1)

189. L-proline reversible transport via proton symport (periplasm) (PROt2rpp)
   H+ [periplasm] + L-Proline [periplasm] <=> H+ [cytosol] + L-Proline [cytosol]
   Genes: WP_040138735.1 or WP_040143890.1 or WP_069241157.1 or WP_069242316.1

190. L-Prolinylglycine (Pro-Gly) transport via ABC system (periplasm) (PROGLYabcpp)
   ATP [cytosol] + H2O [cytosol] + L-Prolinylglycine [periplasm] => ADP [cytosol] + H+ [cytosol] + Phosphate [cytosol] + L-Prolinylglycine [cytosol]
   Genes: (WP_040142438.1 and WP_040142440.1 and WP_040142442.1 and WP_040142444.1 and WP_069241851.1) or (WP_040142438.1 and WP_040142440.1 and WP_040142444.1 and WP_040144520.1 and WP_069241851.1)

191. Putrescine transport via ABC system (periplasm) (PTRCabcpp), EC 3.6.3.31
   ATP [cytosol] + H2O [cytosol] + Putrescine [periplasm] => ADP [cytosol] + H+ [cytosol] + Phosphate [cytosol] + Putrescine [cytosol]
   Genes: WP_069242636.1 or (WP_069241168.1 and WP_069242636.1) or (WP_069241168.1 and WP_069243403.1) or (WP_069241170.1 and WP_069242635.1 and WP_069242636.1) or (WP_040139401.1 and WP_040141014.1 and WP_040141016.1 and WP_059544759.1) or (WP_040142357.1 and WP_040142359.1 and WP_040144241.1 and WP_040144818.1) or (WP_040142359.1 and WP_040144241.1 and WP_040144818.1 and WP_069241425.1) or (WP_040142359.1 and WP_040144241.1 and WP_040144818.1 and WP_069241553.1)

192. P XYLtpp (P_XYLtpp)
   P-methyltoluene [periplasm] <=> P-methyltoluene [cytosol]

193. Pyridoxamine import (PYDAMtpp)
   Pyridoxamine [periplasm] => Pyridoxamine [cytosol]

194. Pyruvate transport via sodium symport (PYRt4pp)
   Sodium [periplasm] + Pyruvate [periplasm] => Sodium [cytosol] + Pyruvate [cytosol]
   Genes: WP_059546071.1

195. D-ribose transport via ABC system (periplasm) (RIBabcpp), EC 3.6.3.17
   ATP [cytosol] + H2O [cytosol] + D-Ribose [periplasm] => ADP [cytosol] + H+ [cytosol] + Phosphate [cytosol] + D-Ribose [cytosol]
   Genes: WP_069241294.1 or WP_069243553.1 or (WP_038571695.1 and WP_069242339.1) or (WP_040140737.1 and WP_069241294.1) or (WP_040143984.1 and WP_069241294.1) or (WP_059544340.1 and WP_069241351.1) or (WP_069242339.1 and WP_069242340.1) or (WP_038571695.1 and WP_069242339.1 and WP_069242340.1) or (WP_038571695.1 and WP_069242339.1 and WP_069242341.1) or (WP_038571695.1 and WP_069242340.1 and WP_069242341.1) or (WP_040144143.1 and WP_040144145.1 and WP_069241369.1) or (WP_069242339.1 and WP_069242340.1 and WP_069242341.1) or (WP_038571695.1 and WP_069242339.1 and WP_069242340.1 and WP_069242341.1)

196. Salmochelin S4 transport via ABC system periplasm (SALCHS4abcpp)
   ATP [cytosol] + H2O [cytosol] + Salmochelin-S4 [cytosol] => ADP [cytosol] + H+ [cytosol] + Phosphate [cytosol] + Salmochelin-S4 [periplasm]

197. Salmochelin SX facilitated transport periplasm (SALCHSXtpp)
   Salmochelin-SX [periplasm] <=> Salmochelin-SX [cytosol]

198. Salicin transport via PEPPyr  periplasm (SALCptspp)
   Phosphoenolpyruvate [cytosol] + Salicin [periplasm] => Pyruvate [cytosol] + Salicin 6-phosphate [cytosol]
   Genes: WP_069242526.1

199. D-sorbitol transport via PEP:Pyr PTS (periplasm) (SBTptspp)
   Phosphoenolpyruvate [cytosol] + D-Sorbitol [periplasm] => Pyruvate [cytosol] + D-Sorbitol 6-phosphate [cytosol]
   Genes: WP_006763311.1 and WP_040144800.1

200. Shikimate transport in via proton symport (periplasm) (SKMt2pp)
   H+ [periplasm] + Shikimate [periplasm] => H+ [cytosol] + Shikimate [cytosol]
   Genes: WP_038571440.1 or WP_069242958.1

201. Sulfite transport via ABC system (periplasm) (SO3abcpp)
   ATP [cytosol] + H2O [cytosol] + Sulfite [periplasm] => ADP [cytosol] + H+ [cytosol] + Phosphate [cytosol] + Sulfite [cytosol]
   Genes: WP_040144138.1 and WP_040144139.1 and WP_040144141.1 and WP_059544178.1

202. Succinate transport via proton symport (2 H) (periplasm) (SUCCt2_2pp)
   2 H+ [periplasm] + Succinate [periplasm] => 2 H+ [cytosol] + Succinate [cytosol]
   Genes: WP_040142157.1

203. Sucrose transport via PEP:Pyr  (periplasm) (SUCptspp)
   Phosphoenolpyruvate [cytosol] + Sucrose [periplasm] => Pyruvate [cytosol] + Sucrose 6-phosphate [cytosol]
   Genes: WP_006763311.1 and WP_040144800.1

204. Sulfoacetate transport via ABC system (periplasm) (SULFACabcpp)
   ATP [cytosol] + H2O [cytosol] + Sulfoacetate [periplasm] => ADP [cytosol] + H+ [cytosol] + Phosphate [cytosol] + Sulfoacetate [cytosol]
   Genes: WP_059546775.1 or WP_069242197.1 or (WP_038570188.1 and WP_069242197.1) or (WP_040144104.1 and WP_059546775.1) or (WP_040144104.1 and WP_069240782.1) or (WP_059546775.1 and WP_069240782.1) or (WP_040144104.1 and WP_040144105.1 and WP_069242808.1) or (WP_040144104.1 and WP_059544716.1 and WP_059546775.1) or (WP_040144104.1 and WP_059544716.1 and WP_069242808.1) or (WP_040144104.1 and WP_059546775.1 and WP_069240782.1) or (WP_040144104.1 and WP_069240782.1 and WP_069242808.1)

205. T4HCINNM transport via diffusion  periplasm (T4HCINNMtpp)
   Trans 4 Hydroxycinnamate [periplasm] <=> Trans 4 Hydroxycinnamate [cytosol]

206. Taurine transport via ABC system (periplasm) (TAURabcpp), EC 3.6.3.36
   ATP [cytosol] + H2O [cytosol] + Taurine [periplasm] => ADP [cytosol] + H+ [cytosol] + Phosphate [cytosol] + Taurine [cytosol]
   Genes: WP_040140296.1 or WP_040141358.1 or WP_069241788.1 or WP_069242197.1 or (WP_038570188.1 and WP_069242197.1) or (WP_040140296.1 and WP_059544688.1) or (WP_040144104.1 and WP_040144105.1 and WP_059546566.1) or (WP_059544684.1 and WP_059544688.1 and WP_069241788.1)

207. Thiamine transport via ABC system (periplasm) (THMabcpp)
   ATP [cytosol] + H2O [cytosol] + Thiamin [periplasm] => ADP [cytosol] + H+ [cytosol] + Phosphate [cytosol] + Thiamin [cytosol]
   Genes: WP_059544716.1 or (WP_059544716.1 and WP_069242631.1)

208. Toluene transport via diffusion (TOLtpp)
   Toluene [periplasm] <=> Toluene [cytosol]

209. Trehalose transport via PEP:Pyr PTS (periplasm) (TREptspp), EC 2.7.1.69
   Phosphoenolpyruvate [cytosol] + Trehalose [periplasm] => Pyruvate [cytosol] + Alpha,alpha'-Trehalose 6-phosphate [cytosol]
   Genes: WP_006763311.1 or (WP_006763311.1 and WP_040144800.1)

210. L-tryptophan reversible transport via proton symport (periplasm) (TRPt2rpp)
   H+ [periplasm] + L-Tryptophan [periplasm] <=> H+ [cytosol] + L-Tryptophan [cytosol]
   Genes: WP_040139762.1

211. L-tyrosine reversible transport via proton symport (periplasm) (TYRt2rpp)
   H+ [periplasm] + L-Tyrosine [periplasm] <=> H+ [cytosol] + L-Tyrosine [cytosol]
   Genes: WP_040139762.1 or WP_069241009.1 or WP_069241550.1

212. UHBZ1t LPAREN pp RPAREN (UHBZ1t_pp)
   H+ [periplasm] + 4-Hydroxybenzoate [periplasm] <=> 4-Hydroxybenzoate [cytosol] + H+ [cytosol]
   Genes: WP_069242506.1

213. Uracil transport in via proton symport (periplasm) (URAt2pp)
   H+ [periplasm] + Uracil [periplasm] => H+ [cytosol] + Uracil [cytosol]
   Genes: WP_059545728.1

214. L-valine transport via ABC system (periplasm) (VALabcpp)
   ATP [cytosol] + H2O [cytosol] + L-Valine [periplasm] => ADP [cytosol] + H+ [cytosol] + Phosphate [cytosol] + L-Valine [cytosol]
   Genes: (WP_040140689.1 and WP_040140691.1 and WP_040140699.1) or (WP_040140689.1 and WP_040140691.1 and WP_069242170.1) or (WP_040141509.1 and WP_040142750.1 and WP_040142930.1) or (WP_012492822.1 and WP_040141507.1 and WP_040142754.1 and WP_040142757.1) or (WP_040140689.1 and WP_040140691.1 and WP_040142754.1 and WP_069242170.1) or (WP_040140689.1 and WP_040140691.1 and WP_069241289.1 and WP_069242170.1) or (WP_040140689.1 and WP_040140691.1 and WP_069242170.1 and WP_069243253.1) or (WP_040140689.1 and WP_040140691.1 and WP_040140694.1 and WP_040140699.1 and WP_069243253.1) or (WP_040140689.1 and WP_040140691.1 and WP_040140694.1 and WP_069242170.1 and WP_069243253.1)

215. Vanillateproton symport transport (VANKpp)
   H+ [periplasm] + Vanillate [periplasm] <=> H+ [cytosol] + Vanillate [cytosol]
   Genes: WP_069240915.1

216. Vanillinproton symport transport (VNLNpp)
   H+ [periplasm] + Vanillin [periplasm] <=> H+ [cytosol] + Vanillin [cytosol]
   Genes: WP_069240915.1

217. Xanthine transport in via proton symport (periplasm) (XANt2pp)
   H+ [periplasm] + Xanthine [periplasm] => H+ [cytosol] + Xanthine [cytosol]
   Genes: WP_040139519.1

218. D-xylose transport via ABC system (periplasm) (XYLabcpp)
   ATP [cytosol] + H2O [cytosol] + D-Xylose [periplasm] => ADP [cytosol] + H+ [cytosol] + Phosphate [cytosol] + D-Xylose [cytosol]
   Genes: WP_038571888.1 or WP_069242376.1 or (WP_038571888.1 and WP_069242376.1) or (WP_038571888.1 and WP_059545550.1 and WP_069242376.1)

219. L-xylulose transport in via proton symport (periplasm) (XYLUt2pp)
   H+ [periplasm] + L-Xylulose [periplasm] => H+ [cytosol] + L-Xylulose [cytosol]
   Genes: WP_038571600.1 or (WP_038571600.1 and WP_038571603.1) or (WP_038571600.1 and WP_038571606.1) or (WP_038571600.1 and WP_038571603.1 and WP_038571606.1)

220. L-arabinose transport via ABC system (periplasm) (ARBabcpp), EC 3.6.3.17
   ATP [cytosol] + H2O [cytosol] + L-Arabinose [periplasm] => ADP [cytosol] + L-Arabinose [cytosol] + H+ [cytosol] + Phosphate [cytosol]
   Genes: (WP_040143374.1 and WP_059547855.1) or (WP_059547855.1 and WP_069240961.1) or (WP_040143374.1 and WP_059547855.1 and WP_069240961.1)

221. L-arabinose transport via proton antiport (periplasm) (ARBt3ipp)
   L-Arabinose [cytosol] + H+ [periplasm] => H+ [cytosol] + L-Arabinose [periplasm]
   Genes: WP_069242120.1

222. L-arginine transport via ABC system (periplasm) (ARGabcpp), EC 3.6.3.21
   ATP [cytosol] + H2O [cytosol] + L-Arginine [periplasm] => ADP [cytosol] + L-Arginine [cytosol] + H+ [cytosol] + Phosphate [cytosol]
   Genes: WP_059545809.1 or (WP_038571993.1 and WP_038571999.1) or (WP_040139243.1 and WP_040141366.1 and WP_069241988.1) or (WP_040141364.1 and WP_040141366.1 and WP_069241627.1) or (WP_038570773.1 and WP_040138895.1 and WP_069241627.1 and WP_069242196.1) or (WP_040139243.1 and WP_040141364.1 and WP_040141366.1 and WP_069241988.1) or (WP_040139243.1 and WP_040141366.1 and WP_040143804.1 and WP_069241988.1)

223. Arginine/agmatine antiport (periplasm) (ARGAGMt7pp)
   Agmatine [cytosol] + L-Arginine [periplasm] <=> L-Arginine [cytosol] + Agmatine [periplasm]
   Genes: WP_069243213.1

224. L-arginine transport out via proton antiport (cytoplasm to periplasm) (ARGt3pp)
   L-Arginine [cytosol] + H+ [periplasm] => H+ [cytosol] + L-Arginine [periplasm]
   Genes: WP_069242500.1

225. Arsenate reversible transport via symport (periplasm) (ASO4rt2rpp)
   H+ [periplasm] + Arsenate [periplasm] <=> Arsenate [cytosol] + H+ [cytosol]
   Genes: WP_059547620.1

226. Arsenate transporter via sodium antiport (periplasm) (ASO4t4pp)
   Arsenate [cytosol] + Sodium [periplasm] => Sodium [cytosol] + Arsenate [periplasm]
   Genes: WP_038570384.1

227. Lysine/Cadaverine antiporter (periplasm) (CADVtpp)
   1,5-Diaminopentane [cytosol] + H+ [periplasm] + L-Lysine [periplasm] => H+ [cytosol] + L-Lysine [cytosol] + 1,5-Diaminopentane [periplasm]

228. L-lysine transport out via proton antiport (cytoplasm to periplasm) (LYSt3pp)
   L-Lysine [cytosol] + H+ [periplasm] => H+ [cytosol] + L-Lysine [periplasm]
   Genes: WP_069241757.1 or WP_069242500.1

229. L-lysine transport via ABC system (periplasm) (LYSabcpp), EC 3.6.3.21
   ATP [cytosol] + H2O [cytosol] + L-Lysine [periplasm] => ADP [cytosol] + H+ [cytosol] + L-Lysine [cytosol] + Phosphate [cytosol]
   Genes: (WP_038571993.1 and WP_038571999.1) or (WP_059544480.1 and WP_083253075.1) or (WP_040139243.1 and WP_040141366.1 and WP_069241988.1) or (WP_040141364.1 and WP_040141366.1 and WP_069241627.1) or (WP_038570773.1 and WP_040138895.1 and WP_069241627.1 and WP_069242196.1) or (WP_038570773.1 and WP_059545809.1 and WP_069242195.1 and WP_069242196.1) or (WP_040139243.1 and WP_040141364.1 and WP_040141366.1 and WP_069241988.1) or (WP_040139243.1 and WP_040141366.1 and WP_040143804.1 and WP_069241988.1)

230. L-lysine transport in via proton symport (periplasm) (LYSt2pp)
   H+ [periplasm] + L-Lysine [periplasm] => H+ [cytosol] + L-Lysine [cytosol]
   Genes: WP_069242667.1

231. Cadmium (Cd+2) transport out via proton antiport (periplasm) (CD2t4pp)
   Cadmium [cytosol] + H+ [periplasm] + Potassium [periplasm] => H+ [cytosol] + Potassium [cytosol] + Cadmium [periplasm]
   Genes: WP_069242229.1 or (WP_040142938.1 and WP_069242229.1) or (WP_054315819.1 and WP_069242918.1) or (WP_040142938.1 and WP_054315819.1 and WP_069242918.1)

232. Ammonium transport out via K+ antiport (periplasm) (NH4t4pp)
   Potassium [cytosol] + Ammonium [periplasm] => Ammonium [cytosol] + Potassium [periplasm]
   Genes: WP_040143825.1

233. Cobalt transport out via proton antiporter (periplasm) (COBALTt4pp)
   Co2+ [cytosol] + H+ [periplasm] + Potassium [periplasm] => H+ [cytosol] + Potassium [cytosol] + Co2+ [periplasm]
   Genes: WP_069242229.1 or (WP_040142938.1 and WP_069242229.1) or (WP_054315819.1 and WP_069242918.1) or (WP_040142938.1 and WP_054315819.1 and WP_069242918.1)

234. Iron(II) transport out via antiport (periplasm) (FE2t4pp)
   Fe2+ [cytosol] + H+ [periplasm] + Potassium [periplasm] => H+ [cytosol] + Potassium [cytosol] + Fe2+ [periplasm]
   Genes: WP_069242229.1 or (WP_040142938.1 and WP_069242229.1) or (WP_054315819.1 and WP_069242918.1) or (WP_040142938.1 and WP_054315819.1 and WP_069242918.1)

235. Iron (II) transport via ABC system (GTP) (periplasm) (FE2Gabcpp)
   GTP [cytosol] + H2O [cytosol] + Fe2+ [periplasm] => Fe2+ [cytosol] + GDP [cytosol] + H+ [cytosol] + Phosphate [cytosol]
   Genes: WP_040143767.1

236. H+/K+ gastric/non-gastric P-ATPase and ABC ATPase (periplasm) (HKtpp), EC 3.6.3.12
   ATP [cytosol] + H2O [cytosol] + Potassium [periplasm] => ADP [cytosol] + Potassium [cytosol] + Phosphate [cytosol] + H+ [periplasm]
   Genes: WP_040144704.1 and WP_040144706.1

237. Nickel transport out via antiport (periplasm) (NI2t4pp)
   Nickel [cytosol] + H+ [periplasm] + Potassium [periplasm] => H+ [cytosol] + Potassium [cytosol] + Nickel [periplasm]
   Genes: WP_069242229.1 or (WP_040142938.1 and WP_069242229.1) or (WP_054315819.1 and WP_069242918.1) or (WP_040142938.1 and WP_054315819.1 and WP_069242918.1)

238. Zinc transport out via antiport (periplasm) (ZN2t4pp)
   Zinc [cytosol] + H+ [periplasm] + Potassium [periplasm] => H+ [cytosol] + Potassium [cytosol] + Zinc [periplasm]
   Genes: WP_069242229.1 or (WP_040142938.1 and WP_069242229.1) or (WP_054315819.1 and WP_069242918.1) or (WP_040142938.1 and WP_054315819.1 and WP_069242918.1)

239. Chromate transport via ABC system (periplasm) (CRO4abcpp)
   ATP [cytosol] + H2O [cytosol] + Chromate [periplasm] => ADP [cytosol] + H+ [cytosol] + Phosphate [cytosol] + Chromate [cytosol]
   Genes: WP_040144138.1 and WP_040144139.1 and WP_040144141.1 and WP_059544178.1

240. Chromate transport out via proton antiport (cytoplasm to periplasm) (CRO4t3pp)
   H+ [periplasm] + Chromate [cytosol] => H+ [cytosol] + Chromate [periplasm]
   Genes: WP_069241839.1

241. L-cysteine export via ABC system (cytoplasm to periplasm) (CYSabc2pp), EC 3.6.3.21
   ATP [cytosol] + L-Cysteine [cytosol] + H2O [cytosol] => ADP [cytosol] + H+ [cytosol] + Phosphate [cytosol] + L-Cysteine [periplasm]
   Genes: WP_083253046.1 or WP_156789029.1

242. L-cysteine uptake via ABC system (periplasm) (CYSabcpp), EC 3.6.3.21
   ATP [cytosol] + H2O [cytosol] + L-Cysteine [periplasm] => ADP [cytosol] + L-Cysteine [cytosol] + H+ [cytosol] + Phosphate [cytosol]
   Genes: WP_040140488.1 and WP_040143179.1 and WP_083253075.1

243. L-cysteine export via facilitated transport (CYStpp)
   L-Cysteine [cytosol] => L-Cysteine [periplasm]
   Genes: WP_040139723.1 or WP_082721511.1 or WP_174554675.1

244. D-arabinose transport via ABC system (periplasm) (DARBabcpp)
   ATP [cytosol] + H2O [cytosol] + D Arabinose [periplasm] => ADP [cytosol] + H+ [cytosol] + Phosphate [cytosol] + D Arabinose [cytosol]
   Genes: (WP_040143374.1 and WP_059547855.1) or (WP_059547855.1 and WP_069240961.1) or (WP_038570457.1 and WP_040143374.1 and WP_059547855.1) or (WP_040143374.1 and WP_059547855.1 and WP_069240961.1)

245. D-arabinose transport via proton antiport (periplasm) (DARBt3ipp)
   H+ [periplasm] + D Arabinose [cytosol] => H+ [cytosol] + D Arabinose [periplasm]
   Genes: WP_040144146.1 or WP_069242120.1

246. Glutathione export via ABC system (cytoplasm to periplasm) (GTHRDabc2pp)
   ATP [cytosol] + Reduced glutathione [cytosol] + H2O [cytosol] => ADP [cytosol] + H+ [cytosol] + Phosphate [cytosol] + Reduced glutathione [periplasm]
   Genes: WP_083253046.1 or WP_156789029.1

247. Reduced glutathione via ABC system (periplasm) (GTHRDabcpp)
   ATP [cytosol] + H2O [cytosol] + Reduced glutathione [periplasm] => ADP [cytosol] + Reduced glutathione [cytosol] + H+ [cytosol] + Phosphate [cytosol]
   Genes: (WP_040139636.1 and WP_040139637.1 and WP_069242874.1) or (WP_040139637.1 and WP_040139638.1 and WP_069242874.1) or (WP_040139636.1 and WP_040139637.1 and WP_040139638.1 and WP_069242874.1)

248. Spermidine transport via ABC system (periplasm) (SPMDabcpp), EC 3.6.3.31
   ATP [cytosol] + H2O [cytosol] + Spermidine [periplasm] => ADP [cytosol] + H+ [cytosol] + Phosphate [cytosol] + Spermidine [cytosol]
   Genes: WP_069242636.1 or (WP_069241168.1 and WP_069242636.1) or (WP_069241168.1 and WP_069243403.1) or (WP_069241170.1 and WP_069242635.1 and WP_069242636.1) or (WP_040139401.1 and WP_040141014.1 and WP_040141016.1 and WP_059544759.1)

249. Spermidine transport out via proton antiport (periplasm) (SPMDt3pp)
   Spermidine [cytosol] + H+ [periplasm] => H+ [cytosol] + Spermidine [periplasm]
   Genes: WP_040144102.1 and WP_059546407.1

250. L-threonine transport via ABC system (periplasm) (THRabcpp)
   ATP [cytosol] + H2O [cytosol] + L-Threonine [periplasm] => ADP [cytosol] + H+ [cytosol] + Phosphate [cytosol] + L-Threonine [cytosol]
   Genes: (WP_040140689.1 and WP_040140691.1 and WP_040140699.1) or (WP_040140689.1 and WP_040140691.1 and WP_069242170.1) or (WP_040140689.1 and WP_040140691.1 and WP_040142754.1 and WP_069242170.1) or (WP_040140689.1 and WP_040140691.1 and WP_069241289.1 and WP_069242170.1) or (WP_040140689.1 and WP_040140691.1 and WP_069242170.1 and WP_069243253.1) or (WP_040140689.1 and WP_040140691.1 and WP_040140694.1 and WP_040140699.1 and WP_069243253.1) or (WP_040140689.1 and WP_040140691.1 and WP_040140694.1 and WP_069242170.1 and WP_069243253.1)

251. L-threonine efflux transport via proton antiport (periplasm) (THRt2pp)
   L-Threonine [cytosol] + H+ [periplasm] => H+ [cytosol] + L-Threonine [periplasm]
   Genes: WP_040140950.1 or WP_069242727.1 or WP_069243551.1